Transport, Inner Membrane in an organism or community that the file does not name (part 2 of 2)
Subsystem of SRR9221893.asm1 (Gibbons-Lab/2021_microbiome_course_data), a genome-scale metabolic model of an organism or community that the file does not name. It holds 181 reactions and 119 genes.
The model file names no subsystems; reactions are grouped by the subsystem or pathway that their identifiers have in BiGG, VMH, KEGG or MetaCyc, so a group may be only a fragment of its pathway.

- Nitrogen [periplasm] ⇌ Nitrogen [cytosol]. Nitrogen exchange, diffusion (periplasm), no gene assigned.
- H+ [periplasm] + Ammonium [cytosol] → H+ [cytosol] + Ammonium [periplasm]. Ammonia transport out via proton antiport, encoded by k79_89_32.
- NMN [periplasm] → NMN [cytosol]. NMN permease (periplasm), encoded by k79_102_2.
- ATP [cytosol] + H2O [cytosol] + Nitrate [periplasm] → ADP [cytosol] + H+ [cytosol] + Nitrate [cytosol] + Phosphate [cytosol]. Nitrate transport via ABC system (periplasm) (EC 3.6.3.26), encoded by k79_100_41 or k79_44_58 or (k79_100_41 and k79_44_58) or (k79_44_57 and k79_44_58) or (k79_100_41 and k79_44_57 and k79_44_58).
- ATP [cytosol] + H2O [cytosol] + Ornithine [periplasm] → ADP [cytosol] + H+ [cytosol] + Ornithine [cytosol] + Phosphate [cytosol]. Ornithine transport via ABC system (periplasm) (EC 3.6.3.21), encoded by k79_103_10 or k79_68_145 or (k79_103_10 and k79_106_48) or (k79_103_10 and k79_24_5) or (k79_103_10 and k79_106_50 and k79_69_9).
- ATP [cytosol] + H2O [cytosol] + 1,2-didodecanoyl-sn-glycerol 3-phosphate [cytosol] → ADP [cytosol] + H+ [cytosol] + 1,2-didodecanoyl-sn-glycerol 3-phosphate [periplasm] + Phosphate [cytosol]. Phosphatidate transport via ABC system (n-C12:0, periplasm), encoded by k79_41_11.
- ATP [cytosol] + H2O [cytosol] + 1,2-ditetradecanoyl-sn-glycerol 3-phosphate [cytosol] → ADP [cytosol] + H+ [cytosol] + 1,2-ditetradecanoyl-sn-glycerol 3-phosphate [periplasm] + Phosphate [cytosol]. Phosphatidate transport via ABC system (n-C14:0, periplasm), encoded by k79_41_11.
- ATP [cytosol] + H2O [cytosol] + 1,2-ditetradec-7-enoyl-sn-glycerol 3-phosphate [cytosol] → ADP [cytosol] + H+ [cytosol] + 1,2-ditetradec-7-enoyl-sn-glycerol 3-phosphate [periplasm] + Phosphate [cytosol]. Phosphatidate transport via ABC system (n-C14:1, periplasm), encoded by k79_41_11.
- ATP [cytosol] + H2O [cytosol] + 1,2-dihexadecanoyl-sn-glycerol 3-phosphate [cytosol] → ADP [cytosol] + H+ [cytosol] + 1,2-dihexadecanoyl-sn-glycerol 3-phosphate [periplasm] + Phosphate [cytosol]. Phosphatidate transport via ABC system (n-C16:0, periplasm), encoded by k79_41_11.
- ATP [cytosol] + H2O [cytosol] + 1,2-dihexadec-9-enoyl-sn-glycerol 3-phosphate [cytosol] → ADP [cytosol] + H+ [cytosol] + 1,2-dihexadec-9-enoyl-sn-glycerol 3-phosphate [periplasm] + Phosphate [cytosol]. Phosphatidate transport via ABC system (n-C16:1, periplasm), encoded by k79_41_11.
- ATP [cytosol] + H2O [cytosol] + 1,2-dioctadecanoyl-sn-glycerol 3-phosphate [cytosol] → ADP [cytosol] + H+ [cytosol] + 1,2-dioctadecanoyl-sn-glycerol 3-phosphate [periplasm] + Phosphate [cytosol]. Phosphatidate transport via ABC system (n-C18:0, periplasm), encoded by k79_41_11.
- ATP [cytosol] + H2O [cytosol] + 1,2-dioctadec-11-enoyl-sn-glycerol 3-phosphate [cytosol] → ADP [cytosol] + H+ [cytosol] + 1,2-dioctadec-11-enoyl-sn-glycerol 3-phosphate [periplasm] + Phosphate [cytosol]. Phosphatidate transport via ABC system (n-C18:1, periplasm), encoded by k79_41_11.
- ATP [cytosol] + H2O [cytosol] + Phosphatidylethanolamine (didodecanoyl, n-C12:0) [cytosol] → ADP [cytosol] + H+ [cytosol] + Phosphatidylethanolamine (didodecanoyl, n-C12:0) [periplasm] + Phosphate [cytosol]. Phosphatidylethanolamine transport via ABC system (n-C12:0, periplasm), encoded by k79_41_11.
- ATP [cytosol] + H2O [cytosol] + Phosphatidylethanolamine (ditetradec-7-enoyl, n-C14:1) [cytosol] → ADP [cytosol] + H+ [cytosol] + Phosphatidylethanolamine (ditetradec-7-enoyl, n-C14:1) [periplasm] + Phosphate [cytosol]. Phosphatidylethanolamine transport via ABC system (n-C14:1, periplasm), encoded by k79_41_11.
- ATP [cytosol] + H2O [cytosol] + Phosphatidylethanolamine (dihexadec-9enoyl, n-C16:1) [cytosol] → ADP [cytosol] + H+ [cytosol] + Phosphatidylethanolamine (dihexadec-9enoyl, n-C16:1) [periplasm] + Phosphate [cytosol]. Phosphatidylethanolamine transport via ABC system (n-C16:1, periplasm), encoded by k79_41_11.
- ATP [cytosol] + H2O [cytosol] + Phosphatidylglycerol (didodecanoyl, n-C12:0) [cytosol] → ADP [cytosol] + H+ [cytosol] + Phosphatidylglycerol (didodecanoyl, n-C12:0) [periplasm] + Phosphate [cytosol]. Phosphatidylglycerol transport via ABC system (n-C12:0, periplasm), encoded by k79_41_11.
- ATP [cytosol] + H2O [cytosol] + Phosphatidylglycerol (ditetradecanoyl, n-C14:0) [cytosol] → ADP [cytosol] + H+ [cytosol] + Phosphatidylglycerol (ditetradecanoyl, n-C14:0) [periplasm] + Phosphate [cytosol]. Phosphatidylglycerol transport via ABC system (n-C14:0, periplasm), encoded by k79_41_11.
- ATP [cytosol] + H2O [cytosol] + Phosphatidylglycerol (ditetradec-7-enoyl, n-C14:1) [cytosol] → ADP [cytosol] + H+ [cytosol] + Phosphatidylglycerol (ditetradec-7-enoyl, n-C14:1) [periplasm] + Phosphate [cytosol]. Phosphatidylglycerol transport via ABC system (n-C14:1, periplasm), encoded by k79_41_11.
- ATP [cytosol] + H2O [cytosol] + Phosphatidylglycerol (dihexadecanoyl, n-C16:0) [cytosol] → ADP [cytosol] + H+ [cytosol] + Phosphatidylglycerol (dihexadecanoyl, n-C16:0) [periplasm] + Phosphate [cytosol]. Phosphatidylglycerol transport via ABC system (n-C16:0, periplasm), encoded by k79_41_11.
- ATP [cytosol] + H2O [cytosol] + Phosphatidylglycerol (dihexadec-9-enoyl, n-C16:1) [cytosol] → ADP [cytosol] + H+ [cytosol] + Phosphatidylglycerol (dihexadec-9-enoyl, n-C16:1) [periplasm] + Phosphate [cytosol]. Phosphatidylglycerol transport via ABC system (n-C16:1, periplasm), encoded by k79_41_11.
- ATP [cytosol] + H2O [cytosol] + Phosphatidylglycerol (dioctadecanoyl, n-C18:0) [cytosol] → ADP [cytosol] + H+ [cytosol] + Phosphatidylglycerol (dioctadecanoyl, n-C18:0) [periplasm] + Phosphate [cytosol]. Phosphatidylglycerol transport via ABC system (n-C18:0, periplasm), encoded by k79_41_11.
- ATP [cytosol] + H2O [cytosol] + Phosphatidylglycerol (dioctadec-11-enoyl, n-C18:1) [cytosol] → ADP [cytosol] + H+ [cytosol] + Phosphatidylglycerol (dioctadec-11-enoyl, n-C18:1) [periplasm] + Phosphate [cytosol]. Phosphatidylglycerol transport via ABC system (n-C18:1, periplasm), encoded by k79_41_11.
- ATP [cytosol] + H2O [cytosol] + Phosphatidylglycerophosphate (didodecanoyl, n-C12:0) [cytosol] → ADP [cytosol] + H+ [cytosol] + Phosphatidylglycerophosphate (didodecanoyl, n-C12:0) [periplasm] + Phosphate [cytosol]. Phosphatidylglycerophosphate transport via ABC system (n-C12:0, periplasm), encoded by k79_41_11.
- ATP [cytosol] + H2O [cytosol] + Phosphatidylglycerophosphate (ditetradecanoyl, n-C14:0) [cytosol] → ADP [cytosol] + H+ [cytosol] + Phosphatidylglycerophosphate (ditetradecanoyl, n-C14:0) [periplasm] + Phosphate [cytosol]. Phosphatidylglycerophosphate transport via ABC system (n-C14:0, periplasm), encoded by k79_41_11.
- ATP [cytosol] + H2O [cytosol] + Phosphatidylglycerophosphate (ditetradec-7-enoyl, n-C14:1) [cytosol] → ADP [cytosol] + H+ [cytosol] + Phosphatidylglycerophosphate (ditetradec-7-enoyl, n-C14:1) [periplasm] + Phosphate [cytosol]. Phosphatidylglycerophosphate transport via ABC system (n-C14:1, periplasm), encoded by k79_41_11.
- ATP [cytosol] + H2O [cytosol] + Phosphatidylglycerophosphate (dihexadecanoyl, n-C16:0) [cytosol] → ADP [cytosol] + H+ [cytosol] + Phosphatidylglycerophosphate (dihexadecanoyl, n-C16:0) [periplasm] + Phosphate [cytosol]. Phosphatidylglycerophosphate transport via ABC system (n-C16:0, periplasm), encoded by k79_41_11.
- ATP [cytosol] + H2O [cytosol] + Phosphatidylglycerophosphate (dihexadec-9-enoyl, n-C16:1) [cytosol] → ADP [cytosol] + H+ [cytosol] + Phosphatidylglycerophosphate (dihexadec-9-enoyl, n-C16:1) [periplasm] + Phosphate [cytosol]. Phosphatidylglycerophosphate transport via ABC system (n-C16:1, periplasm), encoded by k79_41_11.
- ATP [cytosol] + H2O [cytosol] + Phosphatidylglycerophosphate (dioctadecanoyl, n-C18:0) [cytosol] → ADP [cytosol] + H+ [cytosol] + Phosphatidylglycerophosphate (dioctadecanoyl, n-C18:0) [periplasm] + Phosphate [cytosol]. Phosphatidylglycerophosphate transport via ABC system (n-C18:0, periplasm), encoded by k79_41_11.
- ATP [cytosol] + H2O [cytosol] + Phosphatidylglycerophosphate (dioctadec-11-enoyl, n-C18:1) [cytosol] → ADP [cytosol] + H+ [cytosol] + Phosphatidylglycerophosphate (dioctadec-11-enoyl, n-C18:1) [periplasm] + Phosphate [cytosol]. Phosphatidylglycerophosphate transport via ABC system (n-C18:1, periplasm), encoded by k79_41_11.
- 3 Sodium [periplasm] + Phosphate [periplasm] → 3 Sodium [cytosol] + Phosphate [cytosol]. Phosphate transport in via three Na+ symporter (periplasm), encoded by k79_54_33.
- ATP [cytosol] + H2O [cytosol] + L-Prolinylglycine [periplasm] → ADP [cytosol] + H+ [cytosol] + Phosphate [cytosol] + L-Prolinylglycine [cytosol]. L-Prolinylglycine (Pro-Gly) transport via ABC system (periplasm), encoded by (k79_66_18 and k79_66_19 and k79_66_20 and k79_66_21) or (k79_105_59 and k79_66_18 and k79_66_19 and k79_66_20 and k79_66_21) or (k79_36_21 and k79_66_18 and k79_66_19 and k79_66_20 and k79_66_21) or (k79_66_18 and k79_66_19 and k79_66_20 and k79_66_21 and k79_66_22).
- ATP [cytosol] + H2O [cytosol] + L-Proline [periplasm] → ADP [cytosol] + H+ [cytosol] + Phosphate [cytosol] + L-Proline [cytosol]. L-proline transport via ABC system (periplasm), encoded by k79_100_41 or k79_62_70 or k79_83_43 or k79_83_56 or (k79_103_11 and k79_24_6).
- Pseudouridine [periplasm] → Pseudouridine [cytosol]. Pseudouridine transport via permease, encoded by k79_92_162.
- ATP [cytosol] + H2O [cytosol] + Putrescine [periplasm] → ADP [cytosol] + H+ [cytosol] + Phosphate [cytosol] + Putrescine [cytosol]. Putrescine transport via ABC system (periplasm) (EC 3.6.3.31), encoded by k79_112_28 or k79_112_30 or (k79_104_22 and k79_112_30) or (k79_104_23 and k79_112_29 and k79_66_65) or (k79_112_28 and k79_112_29 and k79_112_30) or (k79_104_25 and k79_112_28 and k79_112_29 and k79_112_30) or (k79_112_27 and k79_112_28 and k79_112_29 and k79_112_30).
- ATP [cytosol] + H2O [cytosol] + D-Ribose [periplasm] → ADP [cytosol] + H+ [cytosol] + Phosphate [cytosol] + D-Ribose [cytosol]. D-ribose transport via ABC system (periplasm) (EC 3.6.3.17), encoded by k79_60_29 or k79_62_45.
- ATP [cytosol] + H2O [cytosol] + Salmochelin-S4 [cytosol] → ADP [cytosol] + H+ [cytosol] + Phosphate [cytosol] + Salmochelin-S4 [periplasm]. Salmochelin S4 transport via ABC system periplasm, encoded by k79_41_11 or k79_69_166.
- ATP [cytosol] + H2O [cytosol] + Sulfite [periplasm] → ADP [cytosol] + H+ [cytosol] + Phosphate [cytosol] + Sulfite [cytosol]. Sulfite transport via ABC system (periplasm), encoded by k79_66_65 or (k79_21_45 and k79_44_58).
- Phosphoenolpyruvate [cytosol] + Sucrose [periplasm] → Pyruvate [cytosol] + Sucrose 6-phosphate [cytosol]. Sucrose transport via PEP:Pyr  (periplasm), encoded by k79_68_128 or (k79_66_73 and k79_66_75) or (k79_66_73 and k79_66_75 and k79_92_109).
- Phosphoenolpyruvate [cytosol] + D-Tagatose [periplasm] → Pyruvate [cytosol] + D-Tagatose-1-phosphate [cytosol]. D Tagatose transport via PEPPyr PTS periplasm, encoded by k79_62_30 and k79_66_73.
- H+ [periplasm] + Thymidine [periplasm] → H+ [cytosol] + Thymidine [cytosol]. Thymidine transport in via proton symport (periplasm), encoded by k79_92_162.
- ATP [cytosol] + H2O [cytosol] + L-Threonine [periplasm] → ADP [cytosol] + H+ [cytosol] + Phosphate [cytosol] + L-Threonine [cytosol]. L-threonine transport via ABC system (periplasm), encoded by k79_11_48 or k79_62_70 or k79_69_161.
- 2 4 6 Trinitrotoluene [periplasm] → 2 4 6 Trinitrotoluene [cytosol]. Trinitrotoluene transport via diffusion  periplasm to cytosol  irreversible, no gene assigned.
- Phosphoenolpyruvate [cytosol] + Trehalose [periplasm] → Pyruvate [cytosol] + Alpha,alpha'-Trehalose 6-phosphate [cytosol]. Trehalose transport via PEP:Pyr PTS (periplasm) (EC 2.7.1.69), encoded by (k79_62_59 and k79_66_75) or (k79_66_73 and k79_66_75) or (k79_62_59 and k79_66_73 and k79_66_75).
- H+ [periplasm] + Urate [periplasm] → H+ [cytosol] + Urate [cytosol]. Uric acid transporter, encoded by k79_89_7.
- H+ [periplasm] + Uracil [periplasm] → H+ [cytosol] + Uracil [cytosol]. Uracil transport in via proton symport (periplasm), encoded by k79_44_24 or k79_89_7.
- Urea [periplasm] ⇌ Urea [cytosol]. Urea transport via facilitate diffusion (periplasm), no gene assigned.
- H+ [periplasm] + Xanthine [periplasm] → H+ [cytosol] + Xanthine [cytosol]. Xanthine transport in via proton symport (periplasm), encoded by k79_44_24 or k79_89_7.
- Xanthine [periplasm] ⇌ Xanthine [cytosol]. Xanthine reversible transport (periplasm), no gene assigned.
- ATP [cytosol] + H2O [cytosol] + D-Xylose [periplasm] → ADP [cytosol] + H+ [cytosol] + Phosphate [cytosol] + D-Xylose [cytosol]. D-xylose transport via ABC system (periplasm), encoded by k79_60_29.
- H+ [periplasm] + D-Xylose [periplasm] → H+ [cytosol] + D-Xylose [cytosol]. D-xylose transport in via proton symport (periplasm), encoded by k79_91_30.
- Cadmium [cytosol] + H+ [periplasm] + Potassium [periplasm] → Cadmium [periplasm] + H+ [cytosol] + Potassium [cytosol]. Cadmium (Cd+2) transport out via proton antiport (periplasm), encoded by k79_92_148.
- Potassium [cytosol] + Ammonium [periplasm] → Potassium [periplasm] + Ammonium [cytosol]. Ammonium transport out via K+ antiport (periplasm), encoded by k79_69_156.
- Co2+ [cytosol] + H+ [periplasm] + Potassium [periplasm] → Co2+ [periplasm] + H+ [cytosol] + Potassium [cytosol]. Cobalt transport out via proton antiporter (periplasm), encoded by k79_92_148.
- Fe2+ [cytosol] + H+ [periplasm] + Potassium [periplasm] → Fe2+ [periplasm] + H+ [cytosol] + Potassium [cytosol]. Iron(II) transport out via antiport (periplasm), encoded by k79_92_148.
- Fe2+ [periplasm] + GTP [cytosol] + H2O [cytosol] → Fe2+ [cytosol] + GDP [cytosol] + H+ [cytosol] + Phosphate [cytosol]. Iron (II) transport via ABC system (GTP) (periplasm), encoded by k79_5_1 or k79_70_81.
- H+ [periplasm] + Potassium [periplasm] + Nickel [cytosol] → H+ [cytosol] + Potassium [cytosol] + Nickel [periplasm]. Nickel transport out via antiport (periplasm), encoded by k79_92_148.
- H+ [periplasm] + Potassium [periplasm] + Zinc [cytosol] → H+ [cytosol] + Potassium [cytosol] + Zinc [periplasm]. Zinc transport out via antiport (periplasm), encoded by k79_92_148.
- ATP [cytosol] + D-Carnitine [periplasm] + H2O [cytosol] → ADP [cytosol] + D-Carnitine [cytosol] + H+ [cytosol] + Phosphate [cytosol]. D-carnitine transport via ABC system (periplasm), encoded by k79_62_70 or k79_83_43.
- D-Carnitine [cytosol] + L-Carnitine [periplasm] → D-Carnitine [periplasm] + L-Carnitine [cytosol]. L-carnitine/D-carnitine antiporter (periplasm), no gene assigned.
- ATP [cytosol] + Chromate [periplasm] + H2O [cytosol] → ADP [cytosol] + Chromate [cytosol] + H+ [cytosol] + Phosphate [cytosol]. Chromate transport via ABC system (periplasm), encoded by k79_66_65 or (k79_21_45 and k79_44_58).
- Chromate [cytosol] + H+ [periplasm] → Chromate [periplasm] + H+ [cytosol]. Chromate transport out via proton antiport (cytoplasm to periplasm), encoded by k79_1_30.
- ATP [cytosol] + L-Cysteine [cytosol] + H2O [cytosol] → ADP [cytosol] + L-Cysteine [periplasm] + H+ [cytosol] + Phosphate [cytosol]. L-cysteine export via ABC system (cytoplasm to periplasm) (EC 3.6.3.21), encoded by (k79_21_96 and k79_41_10) or (k79_21_96 and k79_69_167) or (k79_21_96 and k79_69_39).
- ATP [cytosol] + L-Cysteine [periplasm] + H2O [cytosol] → ADP [cytosol] + L-Cysteine [cytosol] + H+ [cytosol] + Phosphate [cytosol]. L-cysteine uptake via ABC system (periplasm) (EC 3.6.3.21), encoded by (k79_106_50 and k79_24_6 and k79_69_9) or (k79_106_50 and k79_69_10 and k79_69_9).
- Formate [periplasm] + H+ [periplasm] → Formate [cytosol] + H+ [cytosol]. Formate transport via proton symport (uptake only, periplasm), encoded by k79_63_103.
- Formate [cytosol] → Formate [periplasm]. Formate transport via diffusion (cytoplasm to periplasm), encoded by k79_63_103.
- ATP [cytosol] + Glycine betaine [periplasm] + H2O [cytosol] → ADP [cytosol] + Glycine betaine [cytosol] + H+ [cytosol] + Phosphate [cytosol]. Glycine betaine transport via ABC system (periplasm), encoded by k79_100_41 or k79_36_5 or k79_36_54 or k79_62_44 or k79_83_43 or k79_92_157.
- Glycine betaine [cytosol] + H+ [periplasm] → Glycine betaine [periplasm] + H+ [cytosol]. Glycine betaine transport via proton antiport (periplasm), no gene assigned.
- ATP [cytosol] + Reduced glutathione [cytosol] + H2O [cytosol] → ADP [cytosol] + Reduced glutathione [periplasm] + H+ [cytosol] + Phosphate [cytosol]. Glutathione export via ABC system (cytoplasm to periplasm), encoded by k79_41_11 or (k79_21_96 and k79_41_10) or (k79_21_96 and k79_69_167) or (k79_21_96 and k79_69_39).
- ATP [cytosol] + Reduced glutathione [periplasm] + H2O [cytosol] → ADP [cytosol] + Reduced glutathione [cytosol] + H+ [cytosol] + Phosphate [cytosol]. Reduced glutathione via ABC system (periplasm), encoded by (k79_105_59 and k79_36_23 and k79_36_25 and k79_66_21) or (k79_19_81 and k79_36_23 and k79_66_21 and k79_66_22) or (k79_36_23 and k79_36_25 and k79_66_21 and k79_66_22).
- ATP [cytosol] + H2O [cytosol] + L-Isoleucine [periplasm] → ADP [cytosol] + H+ [cytosol] + L-Isoleucine [cytosol] + Phosphate [cytosol]. L-isoleucine transport via ABC system (periplasm), encoded by k79_11_48 or k79_62_70 or k79_69_161 or k79_89_51 or (k79_103_11 and k79_24_6).
- H+ [periplasm] + L-Isoleucine [cytosol] → H+ [cytosol] + L-Isoleucine [periplasm]. L-isoleucine transport out via proton antiport (periplasm), encoded by k79_21_100.
- H+ [periplasm] + L-Isoleucine [periplasm] → H+ [cytosol] + L-Isoleucine [cytosol]. L-isoleucine reversible transport via proton symport (periplasm), encoded by k79_92_191.
- ATP [cytosol] + H2O [cytosol] + L-Leucine [periplasm] → ADP [cytosol] + H+ [cytosol] + L-Leucine [cytosol] + Phosphate [cytosol]. L-leucine transport via ABC system (periplasm), encoded by k79_11_48 or k79_62_70 or k79_69_161 or k79_83_56 or k79_89_51 or (k79_103_11 and k79_24_6).
- H+ [periplasm] + L-Leucine [cytosol] → H+ [cytosol] + L-Leucine [periplasm]. L-leucine transport out via proton antiport (periplasm), encoded by k79_21_100.
- H+ [periplasm] + L-Leucine [periplasm] → H+ [cytosol] + L-Leucine [cytosol]. L-leucine reversible transport via proton symport (periplasm), encoded by k79_92_191.
- ATP [cytosol] + H2O [cytosol] + L-Methionine [periplasm] → ADP [cytosol] + H+ [cytosol] + L-Methionine [cytosol] + Phosphate [cytosol]. L-methionine transport via ABC system (periplasm), encoded by (k79_103_11 and k79_24_6) or (k79_68_144 and k79_68_145) or (k79_68_143 and k79_68_144 and k79_68_145) or (k79_68_143 and k79_68_144 and k79_83_43) or (k79_83_43 and k79_83_44 and k79_83_45).
- H+ [periplasm] + L-Methionine [cytosol] → H+ [cytosol] + L-Methionine [periplasm]. L-methionine tranport out via proton antiport (periplasm), encoded by k79_21_100.
- Manganese [cytosol] → Manganese [periplasm]. Manganese transport in via permease (no H+), encoded by k79_44_2.
- H+ [periplasm] + Manganese [periplasm] → H+ [cytosol] + Manganese [cytosol]. Manganese (Mn+2) transport in via proton symport (periplasm), encoded by k79_62_47.
- ATP [cytosol] + H2O [cytosol] + Protoheme [periplasm] → ADP [cytosol] + H+ [cytosol] + Protoheme [cytosol] + Phosphate [cytosol]. Protoheme transport via ABC system  periplasm to cytosol, encoded by k79_47_64.
- ATP [cytosol] + H2O [cytosol] + Protoheme [cytosol] → ADP [cytosol] + H+ [cytosol] + Protoheme [periplasm] + Phosphate [cytosol]. Protoheme transport via ABC system (periplasm) (EC 3.6.3.41), no gene assigned.
- ATP [cytosol] + H2O [cytosol] + Spermidine [periplasm] → ADP [cytosol] + H+ [cytosol] + Phosphate [cytosol] + Spermidine [cytosol]. Spermidine transport via ABC system (periplasm) (EC 3.6.3.31), encoded by k79_112_28 or (k79_104_22 and k79_112_30) or (k79_104_23 and k79_112_29 and k79_66_65) or (k79_112_27 and k79_112_28 and k79_112_29 and k79_112_30).
- H+ [periplasm] + Spermidine [cytosol] → H+ [cytosol] + Spermidine [periplasm]. Spermidine transport out via proton antiport (periplasm), no gene assigned.
- ATP [cytosol] + H2O [cytosol] + L-Valine [periplasm] → ADP [cytosol] + H+ [cytosol] + Phosphate [cytosol] + L-Valine [cytosol]. L-valine transport via ABC system (periplasm), encoded by k79_11_48 or k79_62_70 or k79_69_161 or k79_89_51 or (k79_103_11 and k79_24_6).
- H+ [periplasm] + L-Valine [cytosol] → H+ [cytosol] + L-Valine [periplasm]. L-valine transport out via proton antiport (periplasm), encoded by k79_21_100.
- H+ [periplasm] + L-Valine [periplasm] → H+ [cytosol] + L-Valine [cytosol]. L-valine reversible transport via proton symport (periplasm), encoded by k79_92_191.